One subsystem of modelKMX_BGL (edkerk/pcSecYeastSpecies), a genome-scale metabolic model of an organism or community that the file does not name: 21465 reactions and 269 genes (part 37 of 97).
The model file names no subsystems; reactions are grouped by the subsystem or pathway that their identifiers have in BiGG, VMH, KEGG or MetaCyc, so a group may be only a fragment of its pathway.

5716. r_0661_3_complex_formation
   KLMA 30325 folding [peroxisome] => r 0661 3 complex [cytoplasm]

5717. r_0662_2_fwd_complex_formation
   KLMA 40083 folding [peroxisome] => r 0662 2 fwd complex [cytoplasm]

5718. r_0662_2_rvs_complex_formation
   KLMA 40083 folding [peroxisome] => r 0662 2 rvs complex [cytoplasm]

5719. r_0663_2_complex_formation
   KLMA 40083 folding [peroxisome] => r 0663 2 complex [cytoplasm]

5720. r_0669_1_complex_formation
   KLMA 40047 folding [mitochondrion] => r 0669 1 complex [cytoplasm]

5721. r_0676_2_fwd_complex_formation
   KLMA 40083 folding [peroxisome] => r 0676 2 fwd complex [cytoplasm]

5722. r_0676_2_rvs_complex_formation
   KLMA 40083 folding [peroxisome] => r 0676 2 rvs complex [cytoplasm]

5723. r_0687_fwd_complex_formation
   KLMA 70426 folding [peroxisome] => r 0687 fwd complex [cytoplasm]

5724. r_0687_rvs_complex_formation
   KLMA 70426 folding [peroxisome] => r 0687 rvs complex [cytoplasm]

5725. r_0688_1_fwd_complex_formation
   KLMA 70426 folding [peroxisome] => r 0688 1 fwd complex [cytoplasm]

5726. r_0688_1_rvs_complex_formation
   KLMA 70426 folding [peroxisome] => r 0688 1 rvs complex [cytoplasm]

5727. r_0689_fwd_complex_formation
   KLMA 70426 folding [peroxisome] => r 0689 fwd complex [cytoplasm]

5728. r_0689_rvs_complex_formation
   KLMA 70426 folding [peroxisome] => r 0689 rvs complex [cytoplasm]

5729. r_0690_fwd_complex_formation
   KLMA 70426 folding [peroxisome] => r 0690 fwd complex [cytoplasm]

5730. r_0690_rvs_complex_formation
   KLMA 70426 folding [peroxisome] => r 0690 rvs complex [cytoplasm]

5731. r_0691_1_fwd_complex_formation
   KLMA 70426 folding [peroxisome] => r 0691 1 fwd complex [cytoplasm]

5732. r_0691_1_rvs_complex_formation
   KLMA 70426 folding [peroxisome] => r 0691 1 rvs complex [cytoplasm]

5733. r_0692_complex_formation
   KLMA 30105 folding [mitochondrion] + KLMA 30148 folding [mitochondrion] => r 0692 complex [cytoplasm]

5734. r_0693_1_fwd_complex_formation
   KLMA 30105 folding [mitochondrion] => r 0693 1 fwd complex [cytoplasm]

5735. r_0693_1_rvs_complex_formation
   KLMA 30105 folding [mitochondrion] => r 0693 1 rvs complex [cytoplasm]

5736. r_0693_2_fwd_complex_formation
   KLMA 30148 folding [mitochondrion] => r 0693 2 fwd complex [cytoplasm]

5737. r_0693_2_rvs_complex_formation
   KLMA 30148 folding [mitochondrion] => r 0693 2 rvs complex [cytoplasm]

5738. r_0698_2_complex_formation
   KLMA 60226 folding [mitochondrion] => r 0698 2 complex [cytoplasm]

5739. r_0699_2_complex_formation
   KLMA 60226 folding [mitochondrion] => r 0699 2 complex [cytoplasm]

5740. r_0701_2_complex_formation
   KLMA 60393 folding [mitochondrion] => r 0701 2 complex [cytoplasm]

5741. r_0702_2_complex_formation
   KLMA 70077 folding [mitochondrion] => r 0702 2 complex [cytoplasm]

5742. r_0706_fwd_complex_formation
   KLMA 30631 folding [mitochondrion] => r 0706 fwd complex [cytoplasm]

5743. r_0706_rvs_complex_formation
   KLMA 30631 folding [mitochondrion] => r 0706 rvs complex [cytoplasm]

5744. r_0707_complex_formation
   KLMA 40259 folding [mitochondrion] => r 0707 complex [cytoplasm]

5745. r_0708_fwd_complex_formation
   KLMA 30631 folding [mitochondrion] => r 0708 fwd complex [cytoplasm]

5746. r_0708_rvs_complex_formation
   KLMA 30631 folding [mitochondrion] => r 0708 rvs complex [cytoplasm]

5747. r_0709_fwd_complex_formation
   KLMA 30631 folding [mitochondrion] => r 0709 fwd complex [cytoplasm]

5748. r_0709_rvs_complex_formation
   KLMA 30631 folding [mitochondrion] => r 0709 rvs complex [cytoplasm]

5749. r_0710_complex_formation
   KLMA 40259 folding [mitochondrion] => r 0710 complex [cytoplasm]

5750. r_0711_fwd_complex_formation
   KLMA 30631 folding [mitochondrion] => r 0711 fwd complex [cytoplasm]

5751. r_0711_rvs_complex_formation
   KLMA 30631 folding [mitochondrion] => r 0711 rvs complex [cytoplasm]

5752. r_0712_complex_formation
   KLMA 80130 folding [mitochondrion] => r 0712 complex [cytoplasm]

5753. r_0713_complex_formation
   KLMA 80130 folding [mitochondrion] => r 0713 complex [cytoplasm]

5754. r_0714_2_complex_formation
   KLMA 60493 folding [nucleus] => r 0714 2 complex [cytoplasm]

5755. r_0715_2_complex_formation
   KLMA 60493 folding [nucleus] => r 0715 2 complex [cytoplasm]

5756. r_0720_fwd_complex_formation
   KLMA 30527 folding [mitochondrion] => r 0720 fwd complex [cytoplasm]

5757. r_0720_rvs_complex_formation
   KLMA 30527 folding [mitochondrion] => r 0720 rvs complex [cytoplasm]

5758. r_0721_fwd_complex_formation
   KLMA 30527 folding [mitochondrion] => r 0721 fwd complex [cytoplasm]

5759. r_0721_rvs_complex_formation
   KLMA 30527 folding [mitochondrion] => r 0721 rvs complex [cytoplasm]

5760. r_0724_complex_formation
   KLMA 60541 folding [mitochondrion] => r 0724 complex [cytoplasm]

5761. r_0725_fwd_complex_formation
   KLMA 50493 folding [mitochondrion] => r 0725 fwd complex [cytoplasm]

5762. r_0725_rvs_complex_formation
   KLMA 50493 folding [mitochondrion] => r 0725 rvs complex [cytoplasm]

5763. r_0729_2_fwd_complex_formation
   KLMA 40588 folding [nucleus] => r 0729 2 fwd complex [cytoplasm]

5764. r_0729_2_rvs_complex_formation
   KLMA 40588 folding [nucleus] => r 0729 2 rvs complex [cytoplasm]

5765. r_0729_4_fwd_complex_formation
   KLMA 60252 folding [nucleus] => r 0729 4 fwd complex [cytoplasm]

5766. r_0729_4_rvs_complex_formation
   KLMA 60252 folding [nucleus] => r 0729 4 rvs complex [cytoplasm]

5767. r_0729_5_fwd_complex_formation
   KLMA 10383 folding [nucleus] => r 0729 5 fwd complex [cytoplasm]

5768. r_0729_5_rvs_complex_formation
   KLMA 10383 folding [nucleus] => r 0729 5 rvs complex [cytoplasm]

5769. r_0730_2_fwd_complex_formation
   KLMA 40588 folding [nucleus] => r 0730 2 fwd complex [cytoplasm]

5770. r_0730_2_rvs_complex_formation
   KLMA 40588 folding [nucleus] => r 0730 2 rvs complex [cytoplasm]

5771. r_0730_4_fwd_complex_formation
   KLMA 60252 folding [nucleus] => r 0730 4 fwd complex [cytoplasm]

5772. r_0730_4_rvs_complex_formation
   KLMA 60252 folding [nucleus] => r 0730 4 rvs complex [cytoplasm]

5773. r_0730_5_fwd_complex_formation
   KLMA 10383 folding [nucleus] => r 0730 5 fwd complex [cytoplasm]

5774. r_0730_5_rvs_complex_formation
   KLMA 10383 folding [nucleus] => r 0730 5 rvs complex [cytoplasm]

5775. r_0731_1_complex_formation
   KLMA 40588 folding [nucleus] => r 0731 1 complex [cytoplasm]

5776. r_0731_3_complex_formation
   KLMA 60252 folding [nucleus] => r 0731 3 complex [cytoplasm]

5777. r_0731_4_complex_formation
   KLMA 10383 folding [nucleus] => r 0731 4 complex [cytoplasm]

5778. r_0732_1_fwd_complex_formation
   KLMA 30424 folding [mitochondrion] => r 0732 1 fwd complex [cytoplasm]

5779. r_0732_1_rvs_complex_formation
   KLMA 30424 folding [mitochondrion] => r 0732 1 rvs complex [cytoplasm]

5780. r_0732_2_fwd_complex_formation
   KLMA 50513 folding [mitochondrion] => r 0732 2 fwd complex [cytoplasm]

5781. r_0732_2_rvs_complex_formation
   KLMA 50513 folding [mitochondrion] => r 0732 2 rvs complex [cytoplasm]

5782. r_0733_fwd_complex_formation
   KLMA 50513 folding [mitochondrion] => r 0733 fwd complex [cytoplasm]

5783. r_0733_rvs_complex_formation
   KLMA 50513 folding [mitochondrion] => r 0733 rvs complex [cytoplasm]

5784. r_0734_fwd_complex_formation
   KLMA 30424 folding [mitochondrion] => r 0734 fwd complex [cytoplasm]

5785. r_0734_rvs_complex_formation
   KLMA 30424 folding [mitochondrion] => r 0734 rvs complex [cytoplasm]

5786. r_0735_complex_formation
   KLMA 50513 folding [mitochondrion] => r 0735 complex [cytoplasm]

5787. r_0738_1_complex_formation
   KLMA 20817 folding [mitochondrion] => r 0738 1 complex [cytoplasm]

5788. r_0749_complex_formation
   KLMA 80395 folding [mitochondrion] => r 0749 complex [cytoplasm]

5789. r_0750_1_fwd_complex_formation
   KLMA 20673 folding [nucleus] => r 0750 1 fwd complex [cytoplasm]

5790. r_0750_1_rvs_complex_formation
   KLMA 20673 folding [nucleus] => r 0750 1 rvs complex [cytoplasm]

5791. r_0750_2_fwd_complex_formation
   KLMA 50012 folding [mitochondrion] => r 0750 2 fwd complex [cytoplasm]

5792. r_0750_2_rvs_complex_formation
   KLMA 50012 folding [mitochondrion] => r 0750 2 rvs complex [cytoplasm]

5793. r_0750_3_fwd_complex_formation
   KLMA 40404 folding [mitochondrion] => r 0750 3 fwd complex [cytoplasm]

5794. r_0750_3_rvs_complex_formation
   KLMA 40404 folding [mitochondrion] => r 0750 3 rvs complex [cytoplasm]

5795. r_0751_complex_formation
   KLMA 70175 folding [mitochondrion] => r 0751 complex [cytoplasm]

5796. r_0752_1_complex_formation
   KLMA 10437 folding [peroxisome] => r 0752 1 complex [cytoplasm]

5797. r_0752_2_complex_formation
   KLMA 20774 folding [peroxisome] => r 0752 2 complex [cytoplasm]

5798. r_0752_3_complex_formation
   KLMA 30640 folding [peroxisome] => r 0752 3 complex [cytoplasm]

5799. r_0756_complex_formation
   KLMA 70175 folding [mitochondrion] => r 0756 complex [cytoplasm]

5800. r_0757_fwd_complex_formation
   KLMA 30424 folding [mitochondrion] => r 0757 fwd complex [cytoplasm]

5801. r_0757_rvs_complex_formation
   KLMA 30424 folding [mitochondrion] => r 0757 rvs complex [cytoplasm]

5802. r_0758_fwd_complex_formation
   KLMA 30424 folding [mitochondrion] => r 0758 fwd complex [cytoplasm]

5803. r_0758_rvs_complex_formation
   KLMA 30424 folding [mitochondrion] => r 0758 rvs complex [cytoplasm]

5804. r_0759_2_complex_formation
   KLMA 40083 folding [peroxisome] => r 0759 2 complex [cytoplasm]

5805. r_0760_2_complex_formation
   KLMA 40083 folding [peroxisome] => r 0760 2 complex [cytoplasm]

5806. r_0761_1_fwd_complex_formation
   KLMA 30695 folding [mitochondrion] => r 0761 1 fwd complex [cytoplasm]

5807. r_0761_1_rvs_complex_formation
   KLMA 30695 folding [mitochondrion] => r 0761 1 rvs complex [cytoplasm]

5808. r_0774_1_fwd_complex_formation
   KLMA 20673 folding [nucleus] => r 0774 1 fwd complex [cytoplasm]

5809. r_0774_1_rvs_complex_formation
   KLMA 20673 folding [nucleus] => r 0774 1 rvs complex [cytoplasm]

5810. r_0774_2_fwd_complex_formation
   KLMA 50012 folding [mitochondrion] => r 0774 2 fwd complex [cytoplasm]

5811. r_0774_2_rvs_complex_formation
   KLMA 50012 folding [mitochondrion] => r 0774 2 rvs complex [cytoplasm]

5812. r_0774_3_fwd_complex_formation
   KLMA 40404 folding [mitochondrion] => r 0774 3 fwd complex [cytoplasm]

5813. r_0774_3_rvs_complex_formation
   KLMA 40404 folding [mitochondrion] => r 0774 3 rvs complex [cytoplasm]

5814. r_0776_1_fwd_complex_formation
   KLMA 20673 folding [nucleus] => r 0776 1 fwd complex [cytoplasm]

5815. r_0776_1_rvs_complex_formation
   KLMA 20673 folding [nucleus] => r 0776 1 rvs complex [cytoplasm]

5816. r_0776_2_fwd_complex_formation
   KLMA 50012 folding [mitochondrion] => r 0776 2 fwd complex [cytoplasm]

5817. r_0776_2_rvs_complex_formation
   KLMA 50012 folding [mitochondrion] => r 0776 2 rvs complex [cytoplasm]

5818. r_0776_3_fwd_complex_formation
   KLMA 40404 folding [mitochondrion] => r 0776 3 fwd complex [cytoplasm]

5819. r_0776_3_rvs_complex_formation
   KLMA 40404 folding [mitochondrion] => r 0776 3 rvs complex [cytoplasm]

5820. r_0777_1_fwd_complex_formation
   KLMA 20673 folding [nucleus] => r 0777 1 fwd complex [cytoplasm]

5821. r_0777_1_rvs_complex_formation
   KLMA 20673 folding [nucleus] => r 0777 1 rvs complex [cytoplasm]

5822. r_0777_2_fwd_complex_formation
   KLMA 50012 folding [mitochondrion] => r 0777 2 fwd complex [cytoplasm]

5823. r_0777_2_rvs_complex_formation
   KLMA 50012 folding [mitochondrion] => r 0777 2 rvs complex [cytoplasm]

5824. r_0777_3_fwd_complex_formation
   KLMA 40404 folding [mitochondrion] => r 0777 3 fwd complex [cytoplasm]

5825. r_0777_3_rvs_complex_formation
   KLMA 40404 folding [mitochondrion] => r 0777 3 rvs complex [cytoplasm]

5826. r_0778_1_fwd_complex_formation
   KLMA 20673 folding [nucleus] => r 0778 1 fwd complex [cytoplasm]

5827. r_0778_1_rvs_complex_formation
   KLMA 20673 folding [nucleus] => r 0778 1 rvs complex [cytoplasm]

5828. r_0778_2_fwd_complex_formation
   KLMA 50012 folding [mitochondrion] => r 0778 2 fwd complex [cytoplasm]

5829. r_0778_2_rvs_complex_formation
   KLMA 50012 folding [mitochondrion] => r 0778 2 rvs complex [cytoplasm]

5830. r_0778_3_fwd_complex_formation
   KLMA 40404 folding [mitochondrion] => r 0778 3 fwd complex [cytoplasm]

5831. r_0778_3_rvs_complex_formation
   KLMA 40404 folding [mitochondrion] => r 0778 3 rvs complex [cytoplasm]

5832. r_0779_1_fwd_complex_formation
   KLMA 20673 folding [nucleus] => r 0779 1 fwd complex [cytoplasm]

5833. r_0779_1_rvs_complex_formation
   KLMA 20673 folding [nucleus] => r 0779 1 rvs complex [cytoplasm]

5834. r_0779_2_fwd_complex_formation
   KLMA 50012 folding [mitochondrion] => r 0779 2 fwd complex [cytoplasm]

5835. r_0779_2_rvs_complex_formation
   KLMA 50012 folding [mitochondrion] => r 0779 2 rvs complex [cytoplasm]

5836. r_0779_3_fwd_complex_formation
   KLMA 40404 folding [mitochondrion] => r 0779 3 fwd complex [cytoplasm]

5837. r_0779_3_rvs_complex_formation
   KLMA 40404 folding [mitochondrion] => r 0779 3 rvs complex [cytoplasm]

5838. r_0780_1_fwd_complex_formation
   KLMA 20673 folding [nucleus] => r 0780 1 fwd complex [cytoplasm]

5839. r_0780_1_rvs_complex_formation
   KLMA 20673 folding [nucleus] => r 0780 1 rvs complex [cytoplasm]

5840. r_0780_2_fwd_complex_formation
   KLMA 50012 folding [mitochondrion] => r 0780 2 fwd complex [cytoplasm]

5841. r_0780_2_rvs_complex_formation
   KLMA 50012 folding [mitochondrion] => r 0780 2 rvs complex [cytoplasm]

5842. r_0780_3_fwd_complex_formation
   KLMA 40404 folding [mitochondrion] => r 0780 3 fwd complex [cytoplasm]

5843. r_0780_3_rvs_complex_formation
   KLMA 40404 folding [mitochondrion] => r 0780 3 rvs complex [cytoplasm]

5844. r_0781_1_fwd_complex_formation
   KLMA 20673 folding [nucleus] => r 0781 1 fwd complex [cytoplasm]

5845. r_0781_1_rvs_complex_formation
   KLMA 20673 folding [nucleus] => r 0781 1 rvs complex [cytoplasm]

5846. r_0781_2_fwd_complex_formation
   KLMA 50012 folding [mitochondrion] => r 0781 2 fwd complex [cytoplasm]

5847. r_0781_2_rvs_complex_formation
   KLMA 50012 folding [mitochondrion] => r 0781 2 rvs complex [cytoplasm]

5848. r_0781_3_fwd_complex_formation
   KLMA 40404 folding [mitochondrion] => r 0781 3 fwd complex [cytoplasm]

5849. r_0781_3_rvs_complex_formation
   KLMA 40404 folding [mitochondrion] => r 0781 3 rvs complex [cytoplasm]

5850. r_0782_1_fwd_complex_formation
   KLMA 20673 folding [nucleus] => r 0782 1 fwd complex [cytoplasm]

5851. r_0782_1_rvs_complex_formation
   KLMA 20673 folding [nucleus] => r 0782 1 rvs complex [cytoplasm]

5852. r_0782_2_fwd_complex_formation
   KLMA 50012 folding [mitochondrion] => r 0782 2 fwd complex [cytoplasm]

5853. r_0782_2_rvs_complex_formation
   KLMA 50012 folding [mitochondrion] => r 0782 2 rvs complex [cytoplasm]

5854. r_0782_3_fwd_complex_formation
   KLMA 40404 folding [mitochondrion] => r 0782 3 fwd complex [cytoplasm]

5855. r_0782_3_rvs_complex_formation
   KLMA 40404 folding [mitochondrion] => r 0782 3 rvs complex [cytoplasm]

5856. r_0783_1_fwd_complex_formation
   KLMA 20673 folding [nucleus] => r 0783 1 fwd complex [cytoplasm]

5857. r_0783_1_rvs_complex_formation
   KLMA 20673 folding [nucleus] => r 0783 1 rvs complex [cytoplasm]

5858. r_0783_2_fwd_complex_formation
   KLMA 50012 folding [mitochondrion] => r 0783 2 fwd complex [cytoplasm]

5859. r_0783_2_rvs_complex_formation
   KLMA 50012 folding [mitochondrion] => r 0783 2 rvs complex [cytoplasm]

5860. r_0783_3_fwd_complex_formation
   KLMA 40404 folding [mitochondrion] => r 0783 3 fwd complex [cytoplasm]

5861. r_0783_3_rvs_complex_formation
   KLMA 40404 folding [mitochondrion] => r 0783 3 rvs complex [cytoplasm]

5862. r_0785_4_fwd_complex_formation
   KLMA 20158 folding [mitochondrion] => r 0785 4 fwd complex [cytoplasm]

5863. r_0785_4_rvs_complex_formation
   KLMA 20158 folding [mitochondrion] => r 0785 4 rvs complex [cytoplasm]

5864. r_0785_5_fwd_complex_formation
   KLMA 20005 folding [mitochondrion] => r 0785 5 fwd complex [cytoplasm]

5865. r_0785_5_rvs_complex_formation
   KLMA 20005 folding [mitochondrion] => r 0785 5 rvs complex [cytoplasm]

5866. r_0785_7_fwd_complex_formation
   KLMA 40624 folding [mitochondrion] => r 0785 7 fwd complex [cytoplasm]

5867. r_0785_7_rvs_complex_formation
   KLMA 40624 folding [mitochondrion] => r 0785 7 rvs complex [cytoplasm]

5868. r_0786_1_fwd_complex_formation
   KLMA 20673 folding [nucleus] => r 0786 1 fwd complex [cytoplasm]

5869. r_0786_1_rvs_complex_formation
   KLMA 20673 folding [nucleus] => r 0786 1 rvs complex [cytoplasm]

5870. r_0786_2_fwd_complex_formation
   KLMA 50012 folding [mitochondrion] => r 0786 2 fwd complex [cytoplasm]

5871. r_0786_2_rvs_complex_formation
   KLMA 50012 folding [mitochondrion] => r 0786 2 rvs complex [cytoplasm]

5872. r_0786_3_fwd_complex_formation
   KLMA 40404 folding [mitochondrion] => r 0786 3 fwd complex [cytoplasm]

5873. r_0786_3_rvs_complex_formation
   KLMA 40404 folding [mitochondrion] => r 0786 3 rvs complex [cytoplasm]

5874. r_0787_1_fwd_complex_formation
   KLMA 20673 folding [nucleus] => r 0787 1 fwd complex [cytoplasm]

5875. r_0787_1_rvs_complex_formation
   KLMA 20673 folding [nucleus] => r 0787 1 rvs complex [cytoplasm]

5876. r_0787_2_fwd_complex_formation
   KLMA 50012 folding [mitochondrion] => r 0787 2 fwd complex [cytoplasm]

5877. r_0787_2_rvs_complex_formation
   KLMA 50012 folding [mitochondrion] => r 0787 2 rvs complex [cytoplasm]

5878. r_0787_3_fwd_complex_formation
   KLMA 40404 folding [mitochondrion] => r 0787 3 fwd complex [cytoplasm]

5879. r_0787_3_rvs_complex_formation
   KLMA 40404 folding [mitochondrion] => r 0787 3 rvs complex [cytoplasm]

5880. r_0788_1_fwd_complex_formation
   KLMA 20673 folding [nucleus] => r 0788 1 fwd complex [cytoplasm]

5881. r_0788_1_rvs_complex_formation
   KLMA 20673 folding [nucleus] => r 0788 1 rvs complex [cytoplasm]

5882. r_0788_2_fwd_complex_formation
   KLMA 50012 folding [mitochondrion] => r 0788 2 fwd complex [cytoplasm]

5883. r_0788_2_rvs_complex_formation
   KLMA 50012 folding [mitochondrion] => r 0788 2 rvs complex [cytoplasm]

5884. r_0788_3_fwd_complex_formation
   KLMA 40404 folding [mitochondrion] => r 0788 3 fwd complex [cytoplasm]

5885. r_0788_3_rvs_complex_formation
   KLMA 40404 folding [mitochondrion] => r 0788 3 rvs complex [cytoplasm]

5886. r_0789_1_fwd_complex_formation
   KLMA 20673 folding [nucleus] => r 0789 1 fwd complex [cytoplasm]

5887. r_0789_1_rvs_complex_formation
   KLMA 20673 folding [nucleus] => r 0789 1 rvs complex [cytoplasm]

5888. r_0789_2_fwd_complex_formation
   KLMA 50012 folding [mitochondrion] => r 0789 2 fwd complex [cytoplasm]

5889. r_0789_2_rvs_complex_formation
   KLMA 50012 folding [mitochondrion] => r 0789 2 rvs complex [cytoplasm]

5890. r_0789_3_fwd_complex_formation
   KLMA 40404 folding [mitochondrion] => r 0789 3 fwd complex [cytoplasm]

5891. r_0789_3_rvs_complex_formation
   KLMA 40404 folding [mitochondrion] => r 0789 3 rvs complex [cytoplasm]

5892. r_0790_1_fwd_complex_formation
   KLMA 20673 folding [nucleus] => r 0790 1 fwd complex [cytoplasm]

5893. r_0790_1_rvs_complex_formation
   KLMA 20673 folding [nucleus] => r 0790 1 rvs complex [cytoplasm]

5894. r_0790_2_fwd_complex_formation
   KLMA 50012 folding [mitochondrion] => r 0790 2 fwd complex [cytoplasm]

5895. r_0790_2_rvs_complex_formation
   KLMA 50012 folding [mitochondrion] => r 0790 2 rvs complex [cytoplasm]

5896. r_0790_3_fwd_complex_formation
   KLMA 40404 folding [mitochondrion] => r 0790 3 fwd complex [cytoplasm]

5897. r_0790_3_rvs_complex_formation
   KLMA 40404 folding [mitochondrion] => r 0790 3 rvs complex [cytoplasm]

5898. r_0791_1_fwd_complex_formation
   KLMA 20673 folding [nucleus] => r 0791 1 fwd complex [cytoplasm]

5899. r_0791_1_rvs_complex_formation
   KLMA 20673 folding [nucleus] => r 0791 1 rvs complex [cytoplasm]

5900. r_0791_2_fwd_complex_formation
   KLMA 50012 folding [mitochondrion] => r 0791 2 fwd complex [cytoplasm]

5901. r_0791_2_rvs_complex_formation
   KLMA 50012 folding [mitochondrion] => r 0791 2 rvs complex [cytoplasm]

5902. r_0791_3_fwd_complex_formation
   KLMA 40404 folding [mitochondrion] => r 0791 3 fwd complex [cytoplasm]

5903. r_0791_3_rvs_complex_formation
   KLMA 40404 folding [mitochondrion] => r 0791 3 rvs complex [cytoplasm]

5904. r_0792_1_fwd_complex_formation
   KLMA 20673 folding [nucleus] => r 0792 1 fwd complex [cytoplasm]

5905. r_0792_1_rvs_complex_formation
   KLMA 20673 folding [nucleus] => r 0792 1 rvs complex [cytoplasm]

5906. r_0792_2_fwd_complex_formation
   KLMA 50012 folding [mitochondrion] => r 0792 2 fwd complex [cytoplasm]

5907. r_0792_2_rvs_complex_formation
   KLMA 50012 folding [mitochondrion] => r 0792 2 rvs complex [cytoplasm]

5908. r_0792_3_fwd_complex_formation
   KLMA 40404 folding [mitochondrion] => r 0792 3 fwd complex [cytoplasm]

5909. r_0792_3_rvs_complex_formation
   KLMA 40404 folding [mitochondrion] => r 0792 3 rvs complex [cytoplasm]

5910. r_0793_1_fwd_complex_formation
   KLMA 20673 folding [nucleus] => r 0793 1 fwd complex [cytoplasm]

5911. r_0793_1_rvs_complex_formation
   KLMA 20673 folding [nucleus] => r 0793 1 rvs complex [cytoplasm]

5912. r_0793_2_fwd_complex_formation
   KLMA 50012 folding [mitochondrion] => r 0793 2 fwd complex [cytoplasm]

5913. r_0793_2_rvs_complex_formation
   KLMA 50012 folding [mitochondrion] => r 0793 2 rvs complex [cytoplasm]

5914. r_0793_3_fwd_complex_formation
   KLMA 40404 folding [mitochondrion] => r 0793 3 fwd complex [cytoplasm]

5915. r_0793_3_rvs_complex_formation
   KLMA 40404 folding [mitochondrion] => r 0793 3 rvs complex [cytoplasm]

5916. r_0794_1_fwd_complex_formation
   KLMA 20673 folding [nucleus] => r 0794 1 fwd complex [cytoplasm]

5917. r_0794_1_rvs_complex_formation
   KLMA 20673 folding [nucleus] => r 0794 1 rvs complex [cytoplasm]

5918. r_0794_2_fwd_complex_formation
   KLMA 50012 folding [mitochondrion] => r 0794 2 fwd complex [cytoplasm]

5919. r_0794_2_rvs_complex_formation
   KLMA 50012 folding [mitochondrion] => r 0794 2 rvs complex [cytoplasm]

5920. r_0794_3_fwd_complex_formation
   KLMA 40404 folding [mitochondrion] => r 0794 3 fwd complex [cytoplasm]

5921. r_0794_3_rvs_complex_formation
   KLMA 40404 folding [mitochondrion] => r 0794 3 rvs complex [cytoplasm]

5922. r_0795_1_fwd_complex_formation
   KLMA 20673 folding [nucleus] => r 0795 1 fwd complex [cytoplasm]

5923. r_0795_1_rvs_complex_formation
   KLMA 20673 folding [nucleus] => r 0795 1 rvs complex [cytoplasm]

5924. r_0795_2_fwd_complex_formation
   KLMA 50012 folding [mitochondrion] => r 0795 2 fwd complex [cytoplasm]

5925. r_0795_2_rvs_complex_formation
   KLMA 50012 folding [mitochondrion] => r 0795 2 rvs complex [cytoplasm]

5926. r_0795_3_fwd_complex_formation
   KLMA 40404 folding [mitochondrion] => r 0795 3 fwd complex [cytoplasm]

5927. r_0795_3_rvs_complex_formation
   KLMA 40404 folding [mitochondrion] => r 0795 3 rvs complex [cytoplasm]

5928. r_0796_1_fwd_complex_formation
   KLMA 20673 folding [nucleus] => r 0796 1 fwd complex [cytoplasm]

5929. r_0796_1_rvs_complex_formation
   KLMA 20673 folding [nucleus] => r 0796 1 rvs complex [cytoplasm]

5930. r_0796_2_fwd_complex_formation
   KLMA 50012 folding [mitochondrion] => r 0796 2 fwd complex [cytoplasm]

5931. r_0796_2_rvs_complex_formation
   KLMA 50012 folding [mitochondrion] => r 0796 2 rvs complex [cytoplasm]

5932. r_0796_3_fwd_complex_formation
   KLMA 40404 folding [mitochondrion] => r 0796 3 fwd complex [cytoplasm]

5933. r_0796_3_rvs_complex_formation
   KLMA 40404 folding [mitochondrion] => r 0796 3 rvs complex [cytoplasm]

5934. r_0797_1_fwd_complex_formation
   KLMA 20673 folding [nucleus] => r 0797 1 fwd complex [cytoplasm]

5935. r_0797_1_rvs_complex_formation
   KLMA 20673 folding [nucleus] => r 0797 1 rvs complex [cytoplasm]

5936. r_0797_2_fwd_complex_formation
   KLMA 50012 folding [mitochondrion] => r 0797 2 fwd complex [cytoplasm]

5937. r_0797_2_rvs_complex_formation
   KLMA 50012 folding [mitochondrion] => r 0797 2 rvs complex [cytoplasm]

5938. r_0797_3_fwd_complex_formation
   KLMA 40404 folding [mitochondrion] => r 0797 3 fwd complex [cytoplasm]

5939. r_0797_3_rvs_complex_formation
   KLMA 40404 folding [mitochondrion] => r 0797 3 rvs complex [cytoplasm]

5940. r_0800_2_fwd_complex_formation
   KLMA 40083 folding [peroxisome] => r 0800 2 fwd complex [cytoplasm]

5941. r_0800_2_rvs_complex_formation
   KLMA 40083 folding [peroxisome] => r 0800 2 rvs complex [cytoplasm]

5942. r_0801_1_fwd_complex_formation
   KLMA 20673 folding [nucleus] => r 0801 1 fwd complex [cytoplasm]

5943. r_0801_1_rvs_complex_formation
   KLMA 20673 folding [nucleus] => r 0801 1 rvs complex [cytoplasm]

5944. r_0801_2_fwd_complex_formation
   KLMA 50012 folding [mitochondrion] => r 0801 2 fwd complex [cytoplasm]

5945. r_0801_2_rvs_complex_formation
   KLMA 50012 folding [mitochondrion] => r 0801 2 rvs complex [cytoplasm]

5946. r_0801_3_fwd_complex_formation
   KLMA 40404 folding [mitochondrion] => r 0801 3 fwd complex [cytoplasm]

5947. r_0801_3_rvs_complex_formation
   KLMA 40404 folding [mitochondrion] => r 0801 3 rvs complex [cytoplasm]

5948. r_0802_1_fwd_complex_formation
   KLMA 20673 folding [nucleus] => r 0802 1 fwd complex [cytoplasm]

5949. r_0802_1_rvs_complex_formation
   KLMA 20673 folding [nucleus] => r 0802 1 rvs complex [cytoplasm]

5950. r_0802_2_fwd_complex_formation
   KLMA 50012 folding [mitochondrion] => r 0802 2 fwd complex [cytoplasm]

5951. r_0802_2_rvs_complex_formation
   KLMA 50012 folding [mitochondrion] => r 0802 2 rvs complex [cytoplasm]

5952. r_0802_3_fwd_complex_formation
   KLMA 40404 folding [mitochondrion] => r 0802 3 fwd complex [cytoplasm]

5953. r_0802_3_rvs_complex_formation
   KLMA 40404 folding [mitochondrion] => r 0802 3 rvs complex [cytoplasm]

5954. r_0803_1_fwd_complex_formation
   KLMA 20673 folding [nucleus] => r 0803 1 fwd complex [cytoplasm]

5955. r_0803_1_rvs_complex_formation
   KLMA 20673 folding [nucleus] => r 0803 1 rvs complex [cytoplasm]

5956. r_0803_2_fwd_complex_formation
   KLMA 50012 folding [mitochondrion] => r 0803 2 fwd complex [cytoplasm]

5957. r_0803_2_rvs_complex_formation
   KLMA 50012 folding [mitochondrion] => r 0803 2 rvs complex [cytoplasm]

5958. r_0803_3_fwd_complex_formation
   KLMA 40404 folding [mitochondrion] => r 0803 3 fwd complex [cytoplasm]

5959. r_0803_3_rvs_complex_formation
   KLMA 40404 folding [mitochondrion] => r 0803 3 rvs complex [cytoplasm]

5960. r_0804_1_fwd_complex_formation
   KLMA 20673 folding [nucleus] => r 0804 1 fwd complex [cytoplasm]

5961. r_0804_1_rvs_complex_formation
   KLMA 20673 folding [nucleus] => r 0804 1 rvs complex [cytoplasm]

5962. r_0804_2_fwd_complex_formation
   KLMA 50012 folding [mitochondrion] => r 0804 2 fwd complex [cytoplasm]

5963. r_0804_2_rvs_complex_formation
   KLMA 50012 folding [mitochondrion] => r 0804 2 rvs complex [cytoplasm]

5964. r_0804_3_fwd_complex_formation
   KLMA 40404 folding [mitochondrion] => r 0804 3 fwd complex [cytoplasm]

5965. r_0804_3_rvs_complex_formation
   KLMA 40404 folding [mitochondrion] => r 0804 3 rvs complex [cytoplasm]

5966. r_0811_1_complex_formation
   KLMA 10692 folding [mitochondrion] => r 0811 1 complex [cytoplasm]

5967. r_0812_complex_formation
   KLMA_10298_folding [endoplasmic reticulum] => r 0812 complex [cytoplasm]

5968. r_0813_complex_formation
   KLMA_10298_folding [endoplasmic reticulum] => r 0813 complex [cytoplasm]

5969. r_0823_2_fwd_complex_formation
   KLMA 40083 folding [peroxisome] => r 0823 2 fwd complex [cytoplasm]

5970. r_0823_2_rvs_complex_formation
   KLMA 40083 folding [peroxisome] => r 0823 2 rvs complex [cytoplasm]

5971. r_0834_4_complex_formation
   KLMA 20158 folding [mitochondrion] => r 0834 4 complex [cytoplasm]

5972. r_0835_4_complex_formation
   KLMA 20158 folding [mitochondrion] => r 0835 4 complex [cytoplasm]

5973. r_0838_1_complex_formation
   KLMA 20673 folding [nucleus] => r 0838 1 complex [cytoplasm]

5974. r_0838_2_complex_formation
   KLMA 50012 folding [mitochondrion] => r 0838 2 complex [cytoplasm]

5975. r_0838_3_complex_formation
   KLMA 40404 folding [mitochondrion] => r 0838 3 complex [cytoplasm]

5976. r_0842_fwd_complex_formation
   KLMA 70426 folding [peroxisome] => r 0842 fwd complex [cytoplasm]

5977. r_0842_rvs_complex_formation
   KLMA 70426 folding [peroxisome] => r 0842 rvs complex [cytoplasm]

5978. r_0843_fwd_complex_formation
   KLMA 40110 folding [mitochondrion] => r 0843 fwd complex [cytoplasm]

5979. r_0843_rvs_complex_formation
   KLMA 40110 folding [mitochondrion] => r 0843 rvs complex [cytoplasm]

5980. r_0847_complex_formation
   KLMA_60263_folding [endoplasmic reticulum] => r 0847 complex [cytoplasm]

5981. r_0850_2_complex_formation
   KLMA 30196 folding [mitochondrion] => r 0850 2 complex [cytoplasm]

5982. r_0851_complex_formation
   KLMA 30325 folding [peroxisome] => r 0851 complex [cytoplasm]

5983. r_0855_1_complex_formation
   KLMA 10437 folding [peroxisome] => r 0855 1 complex [cytoplasm]

5984. r_0855_2_complex_formation
   KLMA 20774 folding [peroxisome] => r 0855 2 complex [cytoplasm]

5985. r_0855_3_complex_formation
   KLMA 30640 folding [peroxisome] => r 0855 3 complex [cytoplasm]

5986. r_0856_1_complex_formation
   KLMA 10437 folding [peroxisome] => r 0856 1 complex [cytoplasm]

5987. r_0856_2_complex_formation
   KLMA 20774 folding [peroxisome] => r 0856 2 complex [cytoplasm]

5988. r_0856_3_complex_formation
   KLMA 30640 folding [peroxisome] => r 0856 3 complex [cytoplasm]

5989. r_0861_1_complex_formation
   KLMA 40470 folding [mitochondrion] => r 0861 1 complex [cytoplasm]

5990. r_0862_1_complex_formation
   KLMA 40470 folding [mitochondrion] => r 0862 1 complex [cytoplasm]

5991. r_0863_complex_formation
   KLMA_10231_folding [endoplasmic reticulum] => r 0863 complex [cytoplasm]

5992. r_0868_complex_formation
   KLMA_70223_folding [endoplasmic reticulum] => r 0868 complex [cytoplasm]

5993. r_0869_complex_formation
   KLMA_70223_folding [endoplasmic reticulum] => r 0869 complex [cytoplasm]

5994. r_0870_complex_formation
   KLMA_40471_folding [endoplasmic reticulum] => r 0870 complex [cytoplasm]

5995. r_0871_complex_formation
   KLMA_60419_folding [endoplasmic reticulum] => r 0871 complex [cytoplasm]

5996. r_0872_complex_formation
   KLMA_60419_folding [endoplasmic reticulum] => r 0872 complex [cytoplasm]

5997. r_0875_fwd_complex_formation
   KLMA_80292_folding [endoplasmic reticulum] => r 0875 fwd complex [cytoplasm]

5998. r_0875_rvs_complex_formation
   KLMA_80292_folding [endoplasmic reticulum] => r 0875 rvs complex [cytoplasm]

5999. r_0880_fwd_complex_formation
   KLMA_20272_folding [endoplasmic reticulum] => r 0880 fwd complex [cytoplasm]

6000. r_0880_rvs_complex_formation
   KLMA_20272_folding [endoplasmic reticulum] => r 0880 rvs complex [cytoplasm]

6001. r_0881_fwd_complex_formation
   KLMA_20272_folding [endoplasmic reticulum] => r 0881 fwd complex [cytoplasm]

6002. r_0881_rvs_complex_formation
   KLMA_20272_folding [endoplasmic reticulum] => r 0881 rvs complex [cytoplasm]

6003. r_0882_fwd_complex_formation
   KLMA_40509_folding [endoplasmic reticulum] => r 0882 fwd complex [cytoplasm]

6004. r_0882_rvs_complex_formation
   KLMA_40509_folding [endoplasmic reticulum] => r 0882 rvs complex [cytoplasm]

6005. r_0898_1_fwd_complex_formation
   KLMA 30031 folding[Golgi] [Golgi] => r 0898 1 fwd complex [cytoplasm]

6006. r_0898_1_rvs_complex_formation
   KLMA 30031 folding[Golgi] [Golgi] => r 0898 1 rvs complex [cytoplasm]

6007. r_0898_2_fwd_complex_formation
   KLMA 40267 folding[Golgi] [Golgi] => r 0898 2 fwd complex [cytoplasm]

6008. r_0898_2_rvs_complex_formation
   KLMA 40267 folding[Golgi] [Golgi] => r 0898 2 rvs complex [cytoplasm]

6009. r_0899_fwd_complex_formation
   KLMA_40509_folding [endoplasmic reticulum] => r 0899 fwd complex [cytoplasm]

6010. r_0899_rvs_complex_formation
   KLMA_40509_folding [endoplasmic reticulum] => r 0899 rvs complex [cytoplasm]

6011. r_0900_1_fwd_complex_formation
   KLMA_80063_folding [endoplasmic reticulum] => r 0900 1 fwd complex [cytoplasm]

6012. r_0900_1_rvs_complex_formation
   KLMA_80063_folding [endoplasmic reticulum] => r 0900 1 rvs complex [cytoplasm]

6013. r_0900_2_fwd_complex_formation
   KLMA_80064_folding [endoplasmic reticulum] => r 0900 2 fwd complex [cytoplasm]

6014. r_0900_2_rvs_complex_formation
   KLMA_80064_folding [endoplasmic reticulum] => r 0900 2 rvs complex [cytoplasm]

6015. r_0901_1_fwd_complex_formation
   KLMA_80063_folding [endoplasmic reticulum] => r 0901 1 fwd complex [cytoplasm]

6016. r_0901_1_rvs_complex_formation
   KLMA_80063_folding [endoplasmic reticulum] => r 0901 1 rvs complex [cytoplasm]

6017. r_0901_2_fwd_complex_formation
   KLMA_80064_folding [endoplasmic reticulum] => r 0901 2 fwd complex [cytoplasm]

6018. r_0901_2_rvs_complex_formation
   KLMA_80064_folding [endoplasmic reticulum] => r 0901 2 rvs complex [cytoplasm]

6019. r_0902_1_fwd_complex_formation
   KLMA 70427 folding[Golgi] [Golgi] => r 0902 1 fwd complex [cytoplasm]

6020. r_0902_1_rvs_complex_formation
   KLMA 70427 folding[Golgi] [Golgi] => r 0902 1 rvs complex [cytoplasm]

6021. r_0902_2_fwd_complex_formation
   KLMA 80225 folding[Golgi] [Golgi] => r 0902 2 fwd complex [cytoplasm]

6022. r_0902_2_rvs_complex_formation
   KLMA 80225 folding[Golgi] [Golgi] => r 0902 2 rvs complex [cytoplasm]

6023. r_0902_3_fwd_complex_formation
   KLMA 30349 folding[Golgi] [Golgi] => r 0902 3 fwd complex [cytoplasm]

6024. r_0902_3_rvs_complex_formation
   KLMA 30349 folding[Golgi] [Golgi] => r 0902 3 rvs complex [cytoplasm]

6025. r_0903_1_fwd_complex_formation
   KLMA 70427 folding[Golgi] [Golgi] => r 0903 1 fwd complex [cytoplasm]

6026. r_0903_1_rvs_complex_formation
   KLMA 70427 folding[Golgi] [Golgi] => r 0903 1 rvs complex [cytoplasm]

6027. r_0903_2_fwd_complex_formation
   KLMA 80225 folding[Golgi] [Golgi] => r 0903 2 fwd complex [cytoplasm]

6028. r_0903_2_rvs_complex_formation
   KLMA 80225 folding[Golgi] [Golgi] => r 0903 2 rvs complex [cytoplasm]

6029. r_0903_3_fwd_complex_formation
   KLMA 30349 folding[Golgi] [Golgi] => r 0903 3 fwd complex [cytoplasm]

6030. r_0903_3_rvs_complex_formation
   KLMA 30349 folding[Golgi] [Golgi] => r 0903 3 rvs complex [cytoplasm]

6031. r_0904_fwd_complex_formation
   KLMA_80062_folding [endoplasmic reticulum] => r 0904 fwd complex [cytoplasm]

6032. r_0904_rvs_complex_formation
   KLMA_80062_folding [endoplasmic reticulum] => r 0904 rvs complex [cytoplasm]

6033. r_0905_fwd_complex_formation
   KLMA_80062_folding [endoplasmic reticulum] => r 0905 fwd complex [cytoplasm]

6034. r_0905_rvs_complex_formation
   KLMA_80062_folding [endoplasmic reticulum] => r 0905 rvs complex [cytoplasm]

6035. r_0906_1_fwd_complex_formation
   KLMA 10739 folding[Golgi] [Golgi] => r 0906 1 fwd complex [cytoplasm]

6036. r_0906_1_rvs_complex_formation
   KLMA 10739 folding[Golgi] [Golgi] => r 0906 1 rvs complex [cytoplasm]

6037. r_0906_2_fwd_complex_formation
   KLMA 10350 folding[Golgi] [Golgi] => r 0906 2 fwd complex [cytoplasm]

6038. r_0906_2_rvs_complex_formation
   KLMA 10350 folding[Golgi] [Golgi] => r 0906 2 rvs complex [cytoplasm]

6039. r_0907_1_fwd_complex_formation
   KLMA 10739 folding[Golgi] [Golgi] => r 0907 1 fwd complex [cytoplasm]

6040. r_0907_1_rvs_complex_formation
   KLMA 10739 folding[Golgi] [Golgi] => r 0907 1 rvs complex [cytoplasm]

6041. r_0907_2_fwd_complex_formation
   KLMA 10350 folding[Golgi] [Golgi] => r 0907 2 fwd complex [cytoplasm]

6042. r_0907_2_rvs_complex_formation
   KLMA 10350 folding[Golgi] [Golgi] => r 0907 2 rvs complex [cytoplasm]

6043. r_0908_5_fwd_complex_formation
   KLMA_30539_folding [endoplasmic reticulum] => r 0908 5 fwd complex [cytoplasm]

6044. r_0908_5_rvs_complex_formation
   KLMA_30539_folding [endoplasmic reticulum] => r 0908 5 rvs complex [cytoplasm]

6045. r_0909_fwd_complex_formation
   KLMA_60067_folding [endoplasmic reticulum] => r 0909 fwd complex [cytoplasm]

6046. r_0909_rvs_complex_formation
   KLMA_60067_folding [endoplasmic reticulum] => r 0909 rvs complex [cytoplasm]

6047. r_0912_complex_formation
   KLMA_80045_folding [endoplasmic reticulum] => r 0912 complex [cytoplasm]

6048. r_0924_2_fwd_complex_formation
   KLMA_30461_folding [endoplasmic reticulum] => r 0924 2 fwd complex [cytoplasm]

6049. r_0924_2_rvs_complex_formation
   KLMA_30461_folding [endoplasmic reticulum] => r 0924 2 rvs complex [cytoplasm]

6050. r_0931_2_fwd_complex_formation
   KLMA 20484 folding [mitochondrion] => r 0931 2 fwd complex [cytoplasm]

6051. r_0931_2_rvs_complex_formation
   KLMA 20484 folding [mitochondrion] => r 0931 2 rvs complex [cytoplasm]

6052. r_0953_2_complex_formation
   KLMA 10640 folding [peroxisome] => r 0953 2 complex [cytoplasm]

6053. r_0963_2_complex_formation
   KLMA 30679 folding [mitochondrion] => r 0963 2 complex [cytoplasm]

6054. r_0965_2_complex_formation
   KLMA 10640 folding [peroxisome] => r 0965 2 complex [cytoplasm]

6055. r_0967_2_complex_formation
   KLMA 30679 folding [mitochondrion] => r 0967 2 complex [cytoplasm]

6056. r_0970_1_complex_formation
   KLMA 30105 folding [mitochondrion] => r 0970 1 complex [cytoplasm]

6057. r_0970_2_complex_formation
   KLMA 30148 folding [mitochondrion] => r 0970 2 complex [cytoplasm]

6058. r_0971_complex_formation
   KLMA_50578_folding [endoplasmic reticulum] => r 0971 complex [cytoplasm]

6059. r_0972_complex_formation
   KLMA 10804 folding [mitochondrion] => r 0972 complex [cytoplasm]

6060. r_0985_fwd_complex_formation
   KLMA 50095 folding [mitochondrion] => r 0985 fwd complex [cytoplasm]

6061. r_0985_rvs_complex_formation
   KLMA 50095 folding [mitochondrion] => r 0985 rvs complex [cytoplasm]

6062. r_0986_fwd_complex_formation
   KLMA 50581 folding [mitochondrion] => r 0986 fwd complex [cytoplasm]

6063. r_0986_rvs_complex_formation
   KLMA 50581 folding [mitochondrion] => r 0986 rvs complex [cytoplasm]

6064. r_0987_fwd_complex_formation
   KLMA 50581 folding [mitochondrion] => r 0987 fwd complex [cytoplasm]

6065. r_0987_rvs_complex_formation
   KLMA 50581 folding [mitochondrion] => r 0987 rvs complex [cytoplasm]

Subsystem: Transport